# Phospholipid Biosynthesis CL(10:0/18:0/10:0/18:0) (SMP0560751)

Organism: Morganella morganii subsp. morganii KT
Category: Metabolite Pathway / Metabolic
Propagated by homology from SMP0001769

## Summary
Phospholipids are membrane components in E. coli. The major phospholipids of E. coli are phosphatidylethanolamine, phosphatidylglycerol, and cardiolipin. All phospholipids contain sn-glycerol-3-phosphate esterified with fatty acids at the sn-1 and sn-2 positions. The reaction starts from a glycerone phosphate (dihydroxyacetone phosphate) produced in glycolysis. The glycerone phosphate is transformed into an sn-glycerol 3-phosphate (glycerol 3 phosphate) by NADPH-driven glycerol-3-phosphate dehydrogenase. sn-Glycerol 3-phosphate is transformed to a 1-acyl-sn-glycerol 3-phosphate (lysophosphatidic acid). This can be achieved by an sn-glycerol-3-phosphate acyltransferase that interacts either with a long-chain acyl-CoA or with an acyl-[acp]. The 1-acyl-sn-glycerol 3-phosphate is transformed into a 1,2-diacyl-sn-glycerol 3-phosphate (phosphatidic acid) through a 1-acylglycerol-3-phosphate O-acyltransferase. This compound is then converted into a CPD-diacylglycerol through a CTP phosphatidate cytididyltransferase. CPD-diacylglycerol can be transformed either into an L-1-phosphatidylserine or an L-1-phosphatidylglycerol-phosphate through a phosphatidylserine synthase or a phosphatidylglycerophosphate synthase, respectively. The L-1-phosphatidylserine transforms into L-1-phosphatidylethanolamine through a phosphatidylserine decarboxylase. On the other hand, L-1-phosphatidylglycerol-phosphate gets transformed into an L-1-phosphatidyl-glycerol through a phosphatidylglycerophosphatase. These 2 products combine to produce a cardiolipin and an ethanolamine. The L-1 phosphatidyl-glycerol can also interact with cardiolipin synthase resulting in a glycerol and a cardiolipin.